One subsystem of Generated by homology with MetaCyc database (JunGeng/Microbiota-D3), a genome-scale metabolic model of Phocaeicola vulgatus ATCC 8482: 7 reactions and 8 genes.

1. fructose-bisphosphate aldolase;fructose-1,6-bisphosphate aldolase;D-fructose-1,6-bisphosphate D-glyceraldehyde-3-phosphate-lyase (glycerone-phosphate-forming);fructose bisphosphate aldolase;D-fructose 1,6-bisphosphate aldolase, EC 4.1.2.13
   beta-D-fructose 1,6-bisphosphate <=> glycerone phosphate + D-glyceraldehyde 3-phosphate  (system)
   Genes: BVU_RS17660 or BVU_RS09595

2. glyceraldehyde-3-phosphate dehydrogenase;NAD-dependent glyceraldehyde-3-phosphate dehydrogenase;NAD+-dependent glyceraldehyde-3-phosphate dehydrogenase;glyceraldehyde 3-phosphate dehydrogenase, EC 1.2.1.12
   D-glyceraldehyde 3-phosphate + NAD+ + phosphate <=> 3-phospho-D-glyceroyl-phosphate + NADH + H+  (system)
   Genes: gap

3. phosphoglycerate kinase;3-phosphoglycerate kinase, EC 2.7.2.3
   ATP + 3-phospho-D-glycerate <=> ADP + 3-phospho-D-glyceroyl-phosphate  (system)
   Genes: BVU_RS11105

4. transketolase;D-fructose 6-phosphate:D-glyceraldehyde-3-phosphate glycolaldehydetransferase, EC 2.2.1.1
   D-erythrose 4-phosphate + D-xylulose 5-phosphate <=> beta-D-fructofuranose 6-phosphate + D-glyceraldehyde 3-phosphate  (system)
   Genes: BVU_RS01835 or BVU_RS11660

5. transketolase;sedoheptulose-7-phosphate:D-glyceraldehyde-3-phosphate glycoaldehyde transferase, EC 2.2.1.1
   Sedoheptulose7-phosphate + D-glyceraldehyde 3-phosphate <=> ribose-5-phosphate + D-xylulose 5-phosphate  (system)
   Genes: BVU_RS01835 or BVU_RS11660

6. ribose-5-phosphate isomerase;ribose-5-phosphate isomerase A;ribose 5-phosphate isomerase, EC 5.3.1.6
   ribose-5-phosphate <=> D-ribulose 5-phosphate  (system)
   Genes: rpiB

7. ribulose-phosphate 3-epimerase;ribulose phosphate 3-epimerase;pentose-5-phosphate 3-epimerase, EC 5.1.3.1
   D-ribulose 5-phosphate <=> D-xylulose 5-phosphate  (system)
   Genes: rpe

Genes: gap, BVU_RS17660, BVU_RS09595, BVU_RS01835, BVU_RS11660, rpe, rpiB, BVU_RS11105

Subsystem: formaldehyde assimilation III (dihydroxyacetone cycle)